Biotin metabolism in Lactobacillus plantarum UCMA 3037
Subsystem of AGORA2 Lactobacillus plantarum UCMA 3037, a genome-scale metabolic model of Lactobacillus plantarum UCMA 3037, version 2.01. It holds 4 reactions and 9 genes.
Reactions are grouped by the subsystem they have in other AGORA2 strains.

- Biotin amide + H2O <-> Biotin + Ammonium in the cytoplasm. Biotin-amide amidohydrolase, encoded by H073_RS00195 or H073_RS10080.
- Biotinyl-5-AMP + Diphosphate -> ATP + Biotin + H+ in the cytoplasm. biotin-[acetyl-CoA-carboxylase] ligase, irreversible (EC 6.2.1.11, 6.3.4.9, 6.3.4.10, 6.3.4.11, 6.3.4.15), encoded by H073_RS13250. MetaNetX MNXR934.
- Holocarboxylase (biotin covalent bound to Lys residue of apoC) + ATP + Bicarbonate -> ADP + Carboxybiotin-carboxyl-carrier protein + H+ + phosphate in the cytoplasm. biotin-carboxyl-carrier-protein:carbon-dioxide ligase (ADP-forming), encoded by ((H073_RS01275 or H073_RS02360) and H073_RS13250 and (H073_RS02370 or H073_RS13350 or H073_RS01280) and H073_RS13250) or WP_003645862.1.
- Biocytin + H2O -> Biotin + L-lysine in the cytoplasm. Biotinidase (Biotin) (EC 3.5.1.12), encoded by H073_RS00195 or H073_RS10080. MetaNetX MNXR96331.